One subsystem of KBase model GCF_000006765.1, a genome-scale metabolic model of Pseudomonas aeruginosa PAO1: 18 reactions and 23 genes.
The model file names no subsystems; reactions are grouped by the subsystem or pathway that their identifiers have in BiGG, VMH, KEGG or MetaCyc, so a group may be only a fragment of its pathway.

1. (S)-3-Hydroxyhexadecanoyl-CoA:NAD+ oxidoreductase, EC 1.1.1.211, 1.1.1.35
   NAD + (S)-3-Hydroxyhexadecanoyl-CoA <=> NADH + H+ + 3-Oxopalmitoyl-CoA  (cytosol)
   Genes: PA0745 and PA5188 and PA1737 and PA1628 and PA2554 and cdhA and faoA

2. myristoyl-CoA:acetylCoA C-myristoyltransferase, EC 2.3.1.155, 2.3.1.16
   Acetyl-CoA + Myristoyl-CoA <=> CoA + 3-Oxopalmitoyl-CoA  (cytosol)
   Genes: PA4785 and PA2940 and atoB and PA3925 and PA1736 and PA3454 and foaB and PA2553

3. Hexanoyl-CoA:acetyl-CoA C-acyltransferase, EC 2.3.1.16
   Acetyl-CoA + Hexanoyl-CoA <=> CoA + 3-Oxooctanoyl-CoA  (cytosol)
   Genes: PA2940 and PA4785 and atoB and PA3925 and PA1736 and PA3454 and foaB and PA2553

4. (S)-Hydroxyoctanoyl-CoA:NAD+ oxidoreductase, EC 1.1.1.211, 1.1.1.35
   NAD + (S)-Hydroxyoctanoyl-CoA <=> NADH + H+ + 3-Oxooctanoyl-CoA  (cytosol)
   Genes: PA0745 and PA1737 and PA5188 and PA1628 and PA2554 and cdhA and faoA

5. (S)-Hydroxydecanoyl-CoA hydro-lyase, EC 4.2.1.17, 4.2.1.74
   (S)-Hydroxydecanoyl-CoA <=> H2O + (2E)-Decenoyl-CoA  (cytosol)
   Genes: faoA and PA2841 and PA4980 and PA3426 and PA5188 and PA2767 and PA1240 and PA4330

6. (S)-3-Hydroxydodecanoyl-CoA hydro-lyase, EC 4.2.1.17, 4.2.1.74
   (S)-3-Hydroxydodecanoyl-CoA <=> H2O + (2E)-Dodecenoyl-CoA  (cytosol)
   Genes: PA4330 and PA2841 and PA4980 and PA3426 and PA5188 and PA2767 and PA1240 and faoA

7. (S)-3-Hydroxytetradecanoyl-CoA:NAD+ oxidoreductase, EC 1.1.1.211, 1.1.1.35
   NAD + (S)-3-Hydroxytetradecanoyl-CoA <=> NADH + H+ + 3-Oxotetradecanoyl-CoA  (cytosol)
   Genes: PA0745 and PA1737 and PA5188 and PA1628 and PA2554 and cdhA and faoA

8. Lauroyl-CoA:acetyl-CoA C-acyltransferase, EC 2.3.1.16
   Acetyl-CoA + Lauroyl-CoA <=> CoA + 3-Oxotetradecanoyl-CoA  (cytosol)
   Genes: PA2940 and PA4785 and atoB and PA3925 and PA1736 and PA3454 and foaB and PA2553

9. (S)-3-Hydroxyhexadecanoyl-CoA hydro-lyase, EC 4.2.1.17, 4.2.1.74
   (S)-3-Hydroxyhexadecanoyl-CoA <=> H2O + (2E)-Hexadecenoyl-CoA  (cytosol)
   Genes: faoA and PA2841 and PA4980 and PA3426 and PA5188 and PA2767 and PA1240 and PA4330

10. (S)-Hydroxydecanoyl-CoA:NAD+ oxidoreductase, EC 1.1.1.211, 1.1.1.35
   NAD + (S)-Hydroxydecanoyl-CoA <=> NADH + H+ + 3-Oxodecanoyl-CoA  (cytosol)
   Genes: PA0745 and PA5188 and PA1737 and PA1628 and PA2554 and cdhA and faoA

11. Octanoyl-CoA:acetyl-CoA C-acyltransferase, EC 2.3.1.16
   Acetyl-CoA + Octanoyl-CoA <=> CoA + 3-Oxodecanoyl-CoA  (cytosol)
   Genes: PA4785 and PA2940 and atoB and PA3925 and PA1736 and PA3454 and foaB and PA2553

12. (S)-Hydroxyoctanoyl-CoA hydro-lyase, EC 4.2.1.17, 4.2.1.74
   (S)-Hydroxyoctanoyl-CoA <=> H2O + (2E)-Octenoyl-CoA  (cytosol)
   Genes: faoA and PA2841 and PA4980 and PA3426 and PA5188 and PA2767 and PA1240 and PA4330

13. Decanoyl-CoA:acetyl-CoA C-acyltransferase, EC 2.3.1.16
   Acetyl-CoA + Decanoyl-CoA <=> CoA + 3-Oxododecanoyl-CoA  (cytosol)
   Genes: PA2940 and PA4785 and atoB and PA3925 and PA1736 and PA3454 and foaB and PA2553

14. (S)-3-Hydroxydodecanoyl-CoA:NAD+ oxidoreductase, EC 1.1.1.211, 1.1.1.35
   NAD + (S)-3-Hydroxydodecanoyl-CoA <=> NADH + H+ + 3-Oxododecanoyl-CoA  (cytosol)
   Genes: PA0745 and PA5188 and PA1737 and PA1628 and PA2554 and cdhA and faoA

15. (S)-Hydroxyhexanoyl-CoA:NAD+ oxidoreductase, EC 1.1.1.211, 1.1.1.35
   NAD + (S)-Hydroxyhexanoyl-CoA <=> NADH + H+ + 3-Oxohexanoyl-CoA  (cytosol)
   Genes: PA0745 and PA5188 and PA1737 and PA1628 and PA2554 and cdhA and faoA

16. butanoyl-CoA:acetyl-CoA C-butanoyltransferase, EC 2.3.1.16, 2.3.1.9
   Acetyl-CoA + Butyryl-CoA <=> CoA + 3-Oxohexanoyl-CoA  (cytosol)
   Genes: (PA2940 and PA4785 and atoB and PA3925 and PA1736 and PA3454 and foaB and PA2553) or (PA2940 and PA4785 and PA3589 and PA3925 and PA1736 and PA3454 and foaB and PA2553 and PA1016)

17. (S)-3-Hydroxytetradecanoyl-CoA hydro-lyase, EC 4.2.1.17, 4.2.1.74
   (S)-3-Hydroxytetradecanoyl-CoA <=> H2O + (2E)-Tetradecenoyl-CoA  (cytosol)
   Genes: PA4330 and PA2841 and PA4980 and PA3426 and PA5188 and PA2767 and PA1240 and faoA

18. (S)-Hydroxyhexanoyl-CoA hydro-lyase, EC 4.2.1.-, 4.2.1.17, 4.2.1.74
   (S)-Hydroxyhexanoyl-CoA => H2O + (2E)-Hexenoyl-CoA  (cytosol)

Subsystem: Fatty acid elongation